One subsystem of SRR9220356.asm1 (Gibbons-Lab/2021_microbiome_course_data), a genome-scale metabolic model of an organism or community that the file does not name: 6 reactions and 1 gene.
The model file names no subsystems; reactions are grouped by the subsystem or pathway that their identifiers have in BiGG, VMH, KEGG or MetaCyc, so a group may be only a fragment of its pathway.

- Nicotinate + 0.5 O2 => 6-Hydroxynicotinate in the cytosol. Nicotinic acid 6 Hydroxylase, encoded by k141_64_100.
- 6-Hydroxynicotinate + 2 H+ + Nicotinamide adenine dinucleotide - reduced + O2 => CO2 + 2,5-Dihydroxypyridine + H2O + Nicotinamide adenine dinucleotide in the cytosol. 6 hydroxynicotinic acid monooxygenase (EC 1.14.13.114), no gene assigned.
- 2,5-Dihydroxypyridine + O2 => H+ + N-Formyl maleamic acid in the cytosol. 2 5 dihydroxypyridine dioxygenase (EC 1.13.11.9), no gene assigned.
- H2O + N-Formyl maleamic acid => Formate + H+ + Maleamate in the cytosol. N Formyl maleate deformylase (EC 3.5.1.106), no gene assigned.
- H2O + Maleamate => Maleate + Ammonium in the cytosol. Pyrazinamidase (EC 3.5.1.107), no gene assigned.
- Maleate <=> Fumarate in the cytosol. Maleate cis trans isomerase (EC 5.2.1.1), no gene assigned.

Subsystem: Aromatic Compounds Degradation, Nicotinic acid pathway